1055531.3 (emmamglass/PATHGENN): Exchange and demand reactions
Organism: Helicobacter pylori Aklavik117
43 reactions.

Boundary reactions, extracellular, both ways: Ca2+; BIOT; L-Tyrosine; L-Proline; L-Lysine; L-Leucine; L-Arginine; PAN; Cytosine; Nicotinamide; L-Isoleucine; L-Histidine; HYXN; Mg; L-Valine; L-Methionine; Cl-; L-Cysteine; Na+; Co2+; L-Threonine; Folate; Mn2+; Pyridoxol; L-Tryptophan; Phosphate; K+; Riboflavin; Fe2+; L-Alanine; L-Asparagine; L-Aspartate; L-Glutamine; L-Glutamate; Glycine; L-Phenylalanine; L-Serine; D-Glucose.

Boundary reactions, cytosol, both ways: H2CO3; H2S2O3; N2; 2-Oxoglutarate.

Boundary reactions, cytosol, leaves the system: Biomass.